One subsystem of reduced_model_S28 (LewisLabUCSD/iCHO3K), a genome-scale metabolic model of an organism or community that the file does not name: 1375 reactions and 125 genes (part 5 of 7).

818. Fatty-Acyl Coenzyme A Synthase (N-C14:0CoA), EC 2.3.1.86
   3 H+ + 2 NADPH + malonyl coa c24h33n7o19p3s + dodecanoyl-coa (n-c12:0coa) => h2o + co2 + 2 NADP+ + CoA + tetradecanoyl-coa (n-c14:0coa)  (cytosol)
   Genes: Fasn or ((Fasn and LOC100763438) and Elovl5 and Elovl2)

819. acyl-CoA thioesterase (C12:0)
   h2o + dodecanoyl-coa (n-c12:0coa) => H+ + CoA + dodecanoate (n-c12:0)  (cytosol)
   Genes: Acot7 or Acot11 or Acot13 or LOC100773433

820. fatty-acid biosynthesis (n-C14:0ACP)
   3 H+ + 2 NADPH + dodecanoyl-acp (n-c12:0acp) + malonyl coa c24h33n7o19p3s => h2o + co2 + 2 NADP+ + CoA + myristoyl-acp (n-c14:0acp)  (cytosol)
   Genes: Fasn

821. Dodecanoyl-[Acyl-Carrier Protein]: Malonyl Coenzyme A C-Acyltransferase (Decarboxylating, Oxoacyl- And Enoyl-Reducing And Thioester-Hydrolysing) Fatty Acid Biosynthesis
   NADP+ + dodecanoyl-acp (n-c12:0acp) => H+ + NADPH + trans-dodec-2-enoyl-[acyl-carrier protein]  (cytosol)
   Genes: Fasn

822. (3R)-3-Hydroxydodecanoyl-[Acyl-Carrier-Protein]:NADP+ Oxidoreductase Fatty Acid Biosynthesis
   NADP+ + (r)-3-hydroxydodecanoyl-[acyl-carrier protein] => H+ + NADPH + 3-oxododecanoyl-[acyl-carrier protein]  (cytosol)
   Genes: Fasn

823. fatty-acid biosynthesis (n-C12:0ACP)
   3 H+ + 2 NADPH + decanoyl-acp + malonyl coa c24h33n7o19p3s => h2o + co2 + 2 NADP+ + CoA + dodecanoyl-acp (n-c12:0acp)  (cytosol)
   Genes: Fasn

824. Decanoyl-[Acyl-Carrier Protein]:Malonyl Coenzyme A C-Acyltransferase (Decarboxylating, Oxoacyl- And Enoyl-Reducing And Thioester-Hydrolysing) Fatty Acid Biosynthesis
   NADP+ + decanoyl-acp => H+ + NADPH + trans-dec-2-enoyl-[acyl-carrier protein]  (cytosol)
   Genes: Fasn

825. (3R)-3-Hydroxydecanoyl-[Acyl-Carrier-Protein]:NADP+ Oxidoreductase Fatty Acid Biosynthesis
   NADP+ + (r)-3-hydroxydecanoyl-[acyl-carrier protein] => H+ + NADPH + 3-oxodecanoyl-[acyl-carrier protein]  (cytosol)
   Genes: Fasn

826. 3-oxoacyl-[acyl-carrier-protein] synthase (n-C6:0), EC 2.3.1.86
   H+ + malonyl-[acyl-carrier protein] + butyryl-acp (n-c4:0acp) => co2 + acyl carrier protein + 3-oxohexanoyl-[acyl-carrier protein]  (cytosol)
   Genes: Fasn

827. 3-oxoacyl-[acyl-carrier-protein] reductase (n-C6:0), EC 1.1.1.100, 2.3.1.-, 2.3.1.85
   H+ + NADPH + 3-oxohexanoyl-[acyl-carrier protein] => NADP+ + (r)-3-hydroxyhexanoyl-[acyl-carrier protein]  (cytosol)
   Genes: Fasn

828. (3R)-3-Hydroxybutanoyl-[Acyl-Carrier-Protein] Hydro-Lyase Fatty Acid Biosynthesis, EC 2.3.1.-, 2.3.1.85, 2.3.1.86
   (r)-3-hydroxyhexanoyl-[acyl-carrier protein] => h2o + trans-hex-2-enoyl-[acyl-carrier protein]  (cytosol)
   Genes: Fasn

829. enoyl-[acyl-carrier-protein] reductase (NADPH) (n-C6:0), EC 2.3.1.86
   H+ + NADPH + trans-hex-2-enoyl-[acyl-carrier protein] => NADP+ + hexanoyl-acp (n-c6:0acp)  (cytosol)
   Genes: Fasn

830. 3-oxoacyl-[acyl-carrier-protein] synthase (n-C8:0), EC 2.3.1.86
   H+ + malonyl-[acyl-carrier protein] + hexanoyl-acp (n-c6:0acp) => co2 + acyl carrier protein + 3-oxooctanoyl-[acyl-carrier protein]  (cytosol)
   Genes: Fasn

831. 3-oxoacyl-[acyl-carrier-protein] reductase (n-C8:0), EC 1.1.1.100, 2.3.1.-, 2.3.1.85
   H+ + NADPH + 3-oxooctanoyl-[acyl-carrier protein] => NADP+ + (r)-3-hydroxyoctanoyl-[acyl-carrier protein]  (cytosol)
   Genes: Fasn

832. 3-hydroxyacyl-[acyl-carrier-protein] dehydratase (n-C8:0), EC 2.3.1.-, 2.3.1.85, 2.3.1.86
   (r)-3-hydroxyoctanoyl-[acyl-carrier protein] => h2o + trans-Oct-2-enoyl-[acyl-carrier protein]  (cytosol)
   Genes: Fasn

833. enoyl-[acyl-carrier-protein] reductase (NADPH) (n-C8:0), EC 2.3.1.86
   H+ + NADPH + trans-Oct-2-enoyl-[acyl-carrier protein] => NADP+ + octanoyl-acp  (cytosol)
   Genes: Fasn

834. fatty acid biosynthesis (n-C10:0ACP)
   3 H+ + 2 NADPH + octanoyl-acp + malonyl coa c24h33n7o19p3s => h2o + co2 + 2 NADP+ + CoA + decanoyl-acp  (cytosol)
   Genes: Fasn

835. Octanoyl-[Acyl-Carrier Protein]:Malonyl Coenzyme A C-Acyltransferase (Decarboxylating, Oxoacyl- And Enoyl-Reducing And Thioester-Hydrolysing) Fatty Acid Biosynthesis
   NADP+ + octanoyl-acp => H+ + NADPH + trans-Oct-2-enoyl-[acyl-carrier protein]  (cytosol)
   Genes: Fasn

836. Octanoyl-[Acyl-Carrier Protein]:Malonyl-[Acyl-Carrier-Protein] C-Acyltransferase (Decarboxylating) Fatty Acid Biosynthesis
   H+ + malonyl-[acyl-carrier protein] + octanoyl-acp => co2 + acyl carrier protein + 3-oxodecanoyl-[acyl-carrier protein]  (cytosol)
   Genes: Fasn

837. (3R)-3-Hydroxyoctanoyl-[Acyl-Carrier-Protein]:NADP+ Oxidoreductase Fatty Acid Biosynthesis
   NADP+ + (r)-3-hydroxyoctanoyl-[acyl-carrier protein] => H+ + NADPH + 3-oxooctanoyl-[acyl-carrier protein]  (cytosol)
   Genes: Fasn

838. (3R)-3-Hydroxybutanoyl-[Acyl-Carrier-Protein] Hydro-Lyase
   (r)-3-hydroxyoctanoyl-[acyl-carrier protein] => h2o + trans-Oct-2-enoyl-[acyl-carrier protein]  (cytosol)
   Genes: Fasn

839. Hexanoyl-[Acyl-Carrier Protein]:Oxoacyl- And Enoyl-Reducing And Thioester-Hydrolysing) Fatty Acid Biosynthesis
   NADP+ + hexanoyl-acp (n-c6:0acp) => H+ + NADPH + trans-hex-2-enoyl-[acyl-carrier protein]  (cytosol)
   Genes: Fasn

840. (3R)-3-Hydroxyhexanoyl-[Acyl-Carrier-Protein]:NADP+ Oxidoreductase Fatty Acid Biosynthesis
   NADP+ + (r)-3-hydroxyhexanoyl-[acyl-carrier protein] => H+ + NADPH + 3-oxohexanoyl-[acyl-carrier protein]  (cytosol)
   Genes: Fasn

841. Fatty-Acid Synthase
   H+ + malonyl-[acyl-carrier protein] + pentanoyl-acp => co2 + acyl carrier protein + 3-oxoheptanoyl-acp  (cytosol)
   Genes: Fasn

842. Fatty-Acid Synthase
   H+ + NADPH + 3-oxoheptanoyl-acp => NADP+ + 3-hydroxyheptanoyl-acp  (cytosol)
   Genes: Fasn

843. Fatty-Acid Synthase
   3-hydroxyheptanoyl-acp => h2o + (2e)-heptenoyl-acp  (cytosol)
   Genes: Fasn

844. Fatty-Acid Synthase
   H+ + NADPH + (2e)-heptenoyl-acp => NADP+ + heptanoyl-acp  (cytosol)
   Genes: Fasn

845. Fatty-Acid Synthase
   H+ + malonyl-[acyl-carrier protein] + heptanoyl-acp => co2 + acyl carrier protein + 3-oxononanoyl-acp  (cytosol)
   Genes: Fasn

846. Fatty-Acid Synthase
   H+ + NADPH + 3-oxononanoyl-acp => NADP+ + 3-hydroxynonanoyl-acp  (cytosol)
   Genes: Fasn

847. Fatty-Acid Synthase
   3-hydroxynonanoyl-acp => h2o + (2e)-nonenoyl-acp  (cytosol)
   Genes: Fasn

848. Fatty-Acid Synthase
   H+ + NADPH + (2e)-nonenoyl-acp => NADP+ + nonanoyl-acp  (cytosol)
   Genes: Fasn

849. Fatty-Acid Synthase
   H+ + malonyl-[acyl-carrier protein] + nonanoyl-acp => co2 + acyl carrier protein + 3-oxoundecanoyl-acp  (cytosol)
   Genes: Fasn

850. Fatty-Acid Synthase
   H+ + NADPH + 3-oxoundecanoyl-acp => NADP+ + 3-hydroxyundecanoyl-acp  (cytosol)
   Genes: Fasn

851. Fatty-Acid Synthase
   3-hydroxyundecanoyl-acp => h2o + (2e)-undecenoyl-acp  (cytosol)
   Genes: Fasn

852. Fatty-Acid Synthase
   H+ + NADPH + (2e)-undecenoyl-acp => NADP+ + undecanoyl-acp  (cytosol)
   Genes: Fasn

853. Fatty-Acid Synthase
   H+ + malonyl-[acyl-carrier protein] + undecanoyl-acp => co2 + acyl carrier protein + 3-oxotridecanoyl-acp  (cytosol)
   Genes: Fasn

854. Fatty-Acid Synthase
   H+ + NADPH + 3-oxotridecanoyl-acp => NADP+ + 3-hydroxytridecanoyl-acp  (cytosol)
   Genes: Fasn

855. Fatty-Acid Synthase
   3-hydroxytridecanoyl-acp => h2o + (2e)-tridecenoyl-acp  (cytosol)
   Genes: Fasn

856. Fatty-Acid Synthase
   H+ + NADPH + (2e)-tridecenoyl-acp => NADP+ + tridecanoyl-acp  (cytosol)
   Genes: Fasn

857. Oleoyl-[Acyl-Carrier-Protein] Hydrolase
   h2o + tridecanoyl-acp => tridecanoic acid + acyl carrier protein  (cytosol)
   Genes: Olah or Fasn

858. Fatty-Acid Synthase
   H+ + malonyl-[acyl-carrier protein] + tridecanoyl-acp => co2 + acyl carrier protein + 3-oxopentadecanoyl-acp  (cytosol)
   Genes: Fasn

859. Fatty-Acid Synthase
   H+ + NADPH + 3-oxopentadecanoyl-acp => NADP+ + 3-hydroxypentadecanoyl-acp  (cytosol)
   Genes: Fasn

860. Fatty-Acid Synthase
   3-hydroxypentadecanoyl-acp => h2o + (2e)-pentadecenoyl-acp  (cytosol)
   Genes: Fasn

861. Fatty-Acid Synthase
   H+ + NADPH + (2e)-pentadecenoyl-acp => NADP+ + pentadecanoyl-acp  (cytosol)
   Genes: Fasn

862. Oleoyl-[Acyl-Carrier-Protein] Hydrolase
   h2o + pentadecanoyl-acp => pentadecanoate c150 c15h29o2 + acyl carrier protein  (cytosol)
   Genes: Olah or Fasn

863. fatty-acid--CoA ligase
   atp c10h12n5o13p3 + CoA + pentadecanoate c150 c15h29o2 => amp c10h12n5o7p + diphosphate + pentadecanoyl coenzyme a  (cytosol)
   Genes: Acsl3

864. Palmitoyl Coenzyme A Hydrolase
   h2o + pentadecanoyl coenzyme a => H+ + CoA + pentadecanoate c150 c15h29o2  (cytosol)
   Genes: LOC100753222 or LOC100753824 or Acot7 or Baat or LOC100756541 or Them5 or Them4 or LOC100772859 or LOC100773433 or LOC118238884

865. Fatty-Acid Synthase
   H+ + malonyl-[acyl-carrier protein] + pentadecanoyl-acp => co2 + acyl carrier protein + 3-oxoheptadecanoyl-acp  (cytosol)
   Genes: Fasn

866. Fatty-Acid Synthase
   H+ + NADPH + 3-oxoheptadecanoyl-acp => NADP+ + 3-hydroxyheptadecanoyl-acp  (cytosol)
   Genes: Fasn

867. Fatty-Acid Synthase
   3-hydroxyheptadecanoyl-acp => h2o + (2e)-heptadecenoyl-acp  (cytosol)
   Genes: Fasn

868. Fatty-Acid Synthase
   H+ + NADPH + (2e)-heptadecenoyl-acp => NADP+ + heptadecanoyl-acp  (cytosol)
   Genes: Fasn

869. Oleoyl-[Acyl-Carrier-Protein] Hydrolase
   h2o + heptadecanoyl-acp => heptadecanoate c170 c17h33o2 + acyl carrier protein  (cytosol)
   Genes: Olah or Fasn

870. fatty-acid--CoA ligase
   atp c10h12n5o13p3 + CoA + heptadecanoate c170 c17h33o2 => amp c10h12n5o7p + diphosphate + heptadecanoyl coa  (cytosol)
   Genes: Acsl1 or Acsl3 or Acsbg1 or Acsl4 or Acsl6 or LOC100772169 or Acsbg2 or Acsl5 or LOC100773414 or Slc27a3

871. Palmitoyl Coenzyme A Hydrolase
   h2o + heptadecanoyl coa => H+ + CoA + heptadecanoate c170 c17h33o2  (cytosol)
   Genes: LOC100753222 or LOC100753824 or Acot7 or Baat or LOC100756541 or Them5 or Them4 or LOC100772859 or LOC100773433 or LOC118238884

872. Very-Long-Chain 3-Oxoacyl Coenzyme A Synthase
   H+ + malonyl coa c24h33n7o19p3s + heptadecanoyl coa => co2 + CoA + 3-oxononadecanoyl coenzyme a  (cytosol)
   Genes: Elovl5 or Elovl1 or Elovl4 or Elovl3 or Elovl7 or LOC100763438 or Elovl2

873. Very-Long-Chain 3-Oxoacyl Coenzyme A Reductase
   H+ + NADPH + 3-oxononadecanoyl coenzyme a => NADP+ + 3-hydroxynonadecanoyl coenzyme a  (cytosol)
   Genes: Hsd17b12

874. Very-Long-Chain (3R)-3-Hydroxyacyl Coenzyme A Dehydratase
   3-hydroxynonadecanoyl coenzyme a => h2o + (2e)-nonadecenoyl coenzyme a  (cytosol)
   Genes: Hacd3 or Higd2a or Hacd1 or Hacd4 or Hacd2

875. Very-Long-Chain Enoyl Coenzyme A Reductase
   H+ + NADPH + (2e)-nonadecenoyl coenzyme a => NADP+ + nonadecanoyl coenzyme a  (cytosol)
   Genes: Tecr or Tecrl

876. Fatty-Acid Synthase
   H+ + NADPH + 3-oxopentanoyl-acp => NADP+ + 3-hydroxypentanoyl-acp  (cytosol)
   Genes: Fasn

877. Fatty-Acid Synthase
   3-hydroxypentanoyl-acp => h2o + (2e)-pentenoyl-acp  (cytosol)
   Genes: Fasn

878. Fatty-Acid Synthase
   H+ + NADPH + (2e)-pentenoyl-acp => NADP+ + pentanoyl-acp  (cytosol)
   Genes: Fasn

879. 3-oxoacyl-[acyl-carrier-protein] reductase (n-C4:0), EC 1.1.1.100
   H+ + NADPH + acetoacetyl-acp => NADP+ + (r)-3-hydroxybutanoyl-[acyl-carrier protein]  (cytosol)
   Genes: Fasn

880. (3R)-3-Hydroxybutanoyl-[Acyl-Carrier-Protein] Hydro-Lyase Fatty Acid Biosynthesis, EC 4.2.1.58
   (r)-3-hydroxybutanoyl-[acyl-carrier protein] => h2o + but-2-enoyl-[acyl-carrier protein]  (cytosol)
   Genes: Fasn

881. enoyl-[acyl-carrier-protein] reductase (NADPH) (n-C4:0), EC 2.3.1.86
   H+ + NADPH + but-2-enoyl-[acyl-carrier protein] => NADP+ + butyryl-acp (n-c4:0acp)  (cytosol)
   Genes: Fasn

882. Butyryl-[Acyl-Carrier Protein]:Malonyl Coenzyme A C-Acyltransferase (Decarboxylating, Oxoacyl- And Enoyl-Reducing And Thioester-Hydrolysing) Fatty Acid Biosynthesis
   NADP+ + butyryl-acp (n-c4:0acp) => H+ + NADPH + but-2-enoyl-[acyl-carrier protein]  (cytosol)
   Genes: Fasn

883. (3R)-3-Hydroxybutanoyl-[Acyl-Carrier Protein]:NADP+ Oxidoreductase Fatty Acid Biosynthesis
   NADP+ + (r)-3-hydroxybutanoyl-[acyl-carrier protein] => H+ + NADPH + acetoacetyl-acp  (cytosol)
   Genes: Fasn

884. fatty acid biosynthesis (n-C8:0ACP), lumped reaction
   9 H+ + 6 NADPH + 3 malonyl coa c24h33n7o19p3s + acetyl-acp => 3 h2o + 3 co2 + 6 NADP+ + 3 CoA + octanoyl-acp  (cytosol)
   Genes: Fasn

885. Fatty Acyl Coenzyme A Synthase (N-C8:0CoA), Lumped Reaction, EC 2.3.1.86
   9 H+ + 6 NADPH + acetyl-coa + 3 malonyl coa c24h33n7o19p3s => 3 h2o + 3 co2 + 6 NADP+ + 3 CoA + octenoyl coenzyme a  (cytosol)
   Genes: Fasn

886. acyl-CoA thioesterase (C8:0)
   h2o + octenoyl coenzyme a => H+ + CoA + octanoate (n-c8:0)  (cytosol)
   Genes: Acot7 or Acot13

887. fatty-acid--CoA ligase (octanoate)
   atp c10h12n5o13p3 + CoA + octanoate (n-c8:0) => amp c10h12n5o7p + diphosphate + octenoyl coenzyme a  (cytosol)
   Genes: LOC100767739 or LOC100767354 or Acsm3 or Acsf2

888. Fatty Acyl Coenzyme A Synthase (N-C10:0CoA), EC 2.3.1.86
   3 H+ + 2 NADPH + octenoyl coenzyme a + malonyl coa c24h33n7o19p3s => h2o + co2 + 2 NADP+ + CoA + decanoyl-coa (n-c10:0coa)  (cytosol)
   Genes: Fasn or ((Fasn and LOC100763438) and Elovl5 and Elovl2)

889. acyl-CoA thioesterase (C10:0)
   h2o + decanoyl-coa (n-c10:0coa) => H+ + CoA + decanoate (n-c10:0)  (cytosol)
   Genes: Acot7 or Acot13 or Them4

890. fatty-acid--CoA ligase (n-C10:0)
   atp c10h12n5o13p3 + CoA + decanoate (n-c10:0) => amp c10h12n5o7p + diphosphate + decanoyl-coa (n-c10:0coa)  (cytosol)
   Genes: Acsl1 or Acsl3

891. Fatty-Acyl Coenzyme A Synthase (N-C12:0CoA), EC 2.3.1.86
   3 H+ + 2 NADPH + malonyl coa c24h33n7o19p3s + decanoyl-coa (n-c10:0coa) => h2o + co2 + 2 NADP+ + CoA + dodecanoyl-coa (n-c12:0coa)  (cytosol)
   Genes: Fasn or ((Fasn and LOC100763438) and Elovl5 and Elovl2)

892. GapFill-R03778
   acetyl-coa + octenoyl coenzyme a <=> CoA + 3-oxodecanoyl-coa  (cytosol)
   Genes: Hadhb or Scp2

893. GapFill-R04743
   NAD+ + (s)-3-hydroxydecanoyl-coa <=> H+ + NADH + 3-oxodecanoyl-coa  (cytosol)
   Genes: Ehhadh or Hadha or Hadh

894. b-ketoacyl synthetase (palmitate, n-C16:0), EC 2.3.1.41, 2.3.1.85
   20 H+ + 14 NADPH + acetyl-coa + 7 malonyl coa c24h33n7o19p3s => 6 h2o + 7 co2 + 14 NADP+ + 8 CoA + hexadecanoate (n-c16:0)  (cytosol)
   Genes: Fasn or (Fasn and LOC100763438) or Elovl5 or Elovl2

895. acyl-CoA dehydrogenase (n-9,C18:1)
   FAD + 9-octadecenoyl-coa; cis-9-octadecenoyl-coa => FADH2 + (2E,9Z)-octadecadienoyl-CoA(4-)  (mitochondrion)
   Genes: Acadl or Acadvl or Acad9

896. acyl-CoA dehydrogenase (n-3,C18:3)
   FAD => FADH2  (mitochondrion)
   Genes: Acadl or Acadvl or Acad9

897. acyl-CoA oxidase (n-3,C20:4)
   o2 + eicosatetranoyl-coa; (8z,11z,14z,17z)-eicosatetraenoyl-coa => hydrogen peroxide + eicosa-2e,8z,11z,14z,17z-pentaenoyl-coa  (peroxisome)
   Genes: Acox1

898. 3-hydroxyacyl-CoA dehydratase (n-3,C20:4)
   h2o + eicosa-2e,8z,11z,14z,17z-pentaenoyl-coa <=> 3(s)-hydroxy-all-cis-8,11,14,17-eicosatetraenoyl-coa  (peroxisome)
   Genes: Hsd17b4 or Ehhadh

899. 3-hydroxyacyl-CoA dehydrogenase (n-3,C20:4)
   NAD+ + 3(s)-hydroxy-all-cis-8,11,14,17-eicosatetraenoyl-coa => H+ + NADH + 3-oxo-eicosa-8,11,14,17-all-cis-tetraenoyl-coa  (peroxisome)
   Genes: Hsd17b4 or Ehhadh

900. acetyl-CoA C-acyltransferase (n-3,C20:4)
   CoA + 3-oxo-eicosa-8,11,14,17-all-cis-tetraenoyl-coa => acetyl-coa + stearidonyl coenzyme a  (peroxisome)
   Genes: LOC100754813 or LOC100753943

901. peroxisomal acyl-CoA thioesterase (C18:4)
   h2o + stearidonyl coenzyme a => H+ + CoA + stearidonic acid c18:4, n-3  (peroxisome)
   Genes: Them5 or LOC100773433

902. fatty-acid--CoA ligase (n-C18:4)
   CoA + atp c10h12n5o13p3 + stearidonic acid c18:4, n-3 => diphosphate + amp c10h12n5o7p + stearidonyl coenzyme a  (peroxisome)
   Genes: Acsl1 or Acsl3 or Acsl4 or Acsl5 or Acsl6 or Acsbg1 or Acsbg2 or LOC100773414

903. Beta Oxidation of Long Chain Fatty Acid
   5 h2o + o2 + 5 CoA + 5 NAD+ + stearidonyl coenzyme a => hydrogen peroxide + 5 H+ + 5 acetyl-coa + 5 NADH + octanoyl-coa (n-c8:0coa)  (peroxisome)
   Genes: (Acox1 and Hsd17b4 and LOC100754813) or (LOC100754813 and Acox1 and Ehhadh) or (Acox1 and LOC100754813 and Ehhadh) or (Hsd17b4 and LOC100754813 and Acox1)

904. acyl-CoA oxidase (n-6,C24:4)
   o2 + tetracosatetraenoyl coenzyme a => hydrogen peroxide + 2-trans-9,12,15,18-all-cis-tetracosapentaenoyl-coa  (peroxisome)
   Genes: Acox1

905. 3-hydroxyacyl-CoA dehydratase (n-6,C24:4)
   h2o + 2-trans-9,12,15,18-all-cis-tetracosapentaenoyl-coa <=> 3(s)-hydroxy-tetracosa-12,15,18,21-all-cis-tetraenoyl-coa  (peroxisome)
   Genes: Hsd17b4 or Ehhadh

906. 3-hydroxyacyl-CoA dehydrogenase (n-6,C24:4)
   NAD+ + 3(s)-hydroxy-tetracosa-12,15,18,21-all-cis-tetraenoyl-coa => H+ + NADH + 3-oxo-tetracosa-9,12,15,18-all-cis-tetraenoyl-coa  (peroxisome)
   Genes: Hsd17b4 or Ehhadh

907. acetyl-CoA C-acyltransferase (n-6,C24:4)
   CoA + 3-oxo-tetracosa-9,12,15,18-all-cis-tetraenoyl-coa => acetyl-coa + adrenyl coenzyme a  (peroxisome)
   Genes: LOC100754813 or LOC100753943

908. acyl-CoA oxidase (n-6,C24:5)
   o2 + tetracosapentaenoyl coenzyme a, n-6 => hydrogen peroxide + (6Z,9Z,12Z,15Z)-tetracosahexaenoyl-CoA  (peroxisome)
   Genes: Acox1

909. 3-hydroxyacyl-CoA dehydratase (n-6,C24:5)
   h2o + (6Z,9Z,12Z,15Z)-tetracosahexaenoyl-CoA <=> (S)-3-hydroxy-(6Z,9Z,12Z,15Z,18Z)-tetracosapentaenoyl-CoA  (peroxisome)
   Genes: Hsd17b4 or Ehhadh

910. 3-hydroxyacyl-CoA dehydrogenase (n-6,C24:5)
   NAD+ + (S)-3-hydroxy-(6Z,9Z,12Z,15Z,18Z)-tetracosapentaenoyl-CoA => H+ + NADH + (6Z,9Z,12Z,15Z,18Z)-3-oxotetracosapentaenoyl-CoA(4-)  (peroxisome)
   Genes: Hsd17b4 or Ehhadh

911. acetyl-CoA C-acyltransferase (n-6,C24:5)
   CoA + (6Z,9Z,12Z,15Z,18Z)-3-oxotetracosapentaenoyl-CoA(4-) => acetyl-coa + docosa-4,7,10,13,16-pentaenoyl coenzyme a  (peroxisome)
   Genes: LOC100754813 or LOC100753943

912. acyl-CoA oxidase (n-3,C24:6)
   o2 + tetracosahexaenoyl coenzyme a => hydrogen peroxide + coa molecule that has a modified version of the same 24-carbon fatty acid, with a hydroxyl group added at the third carbon position  (peroxisome)
   Genes: Acox1

913. 3-hydroxyacyl-CoA dehydratase (n-3,C24:6)
   h2o + coa molecule that has a modified version of the same 24-carbon fatty acid, with a hydroxyl group added at the third carbon position <=> (3s)-hydroxy-tetracosa-6,9,12,15,18,21-all-cis-hexaenoyl coenzyme a  (peroxisome)
   Genes: Hsd17b4 or Ehhadh

914. 3-hydroxyacyl-CoA dehydrogenase (n-3,C24:6)
   NAD+ + (3s)-hydroxy-tetracosa-6,9,12,15,18,21-all-cis-hexaenoyl coenzyme a => H+ + NADH + 3-oxo-(6Z,9Z,12Z,15Z,18Z,21Z)-tetracosahexaenoyl-CoA  (peroxisome)
   Genes: Hsd17b4 or Ehhadh

915. acetyl-CoA C-acyltransferase (n-3,C24:6)
   CoA + 3-oxo-(6Z,9Z,12Z,15Z,18Z,21Z)-tetracosahexaenoyl-CoA => acetyl-coa + cervonyl coenzyme a  (peroxisome)
   Genes: LOC100754813 or LOC100753943

916. acyl-CoA oxidase (n-3,C22:6)
   o2 + cervonyl coenzyme a => hydrogen peroxide + (2E,4Z,7Z,10Z,13Z,16Z,19Z)-docosaheptaenoyl-coenzyme A  (peroxisome)
   Genes: Acox1

917. 3-hydroxyacyl-CoA dehydratase (n-3,C22:6)
   h2o + (2E,4Z,7Z,10Z,13Z,16Z,19Z)-docosaheptaenoyl-coenzyme A <=> 3(s)-hydroxy-docosa-7,10,13,16-all-cis-tetraenoyl-coa  (peroxisome)
   Genes: Hsd17b4 or Ehhadh

918. 3-hydroxyacyl-CoA dehydrogenase (n-3,C22:6)
   NAD+ + 3(s)-hydroxy-docosa-7,10,13,16-all-cis-tetraenoyl-coa => H+ + NADH + (7Z,10Z,13Z,16Z)-3-oxodocosatetraenoyl-CoA(4-)  (peroxisome)
   Genes: Hsd17b4 or Ehhadh

919. acetyl-CoA C-acyltransferase (n-3,C22:6)
   CoA + (7Z,10Z,13Z,16Z)-3-oxodocosatetraenoyl-CoA(4-) => acetyl-coa + timnodonyl coenzyme a  (peroxisome)
   Genes: LOC100754813 or LOC100753943

920. acyl-CoA oxidase (n-3,C20:5)
   o2 + timnodonyl coenzyme a => hydrogen peroxide + (2Z,5Z,8Z,11Z,14Z,17Z)-eicosahexaenoyl-CoA  (peroxisome)
   Genes: Acox1

921. 3-hydroxyacyl-CoA dehydratase (n-3,C20:5)
   h2o + (2Z,5Z,8Z,11Z,14Z,17Z)-eicosahexaenoyl-CoA <=> (S)-3-hyroxy-(5Z,8Z,11Z,14Z,17Z)-eicosapentaenoyl-CoA  (peroxisome)
   Genes: Hsd17b4 or Ehhadh

922. 3-hydroxyacyl-CoA dehydrogenase (n-3,C20:5)
   NAD+ + (S)-3-hyroxy-(5Z,8Z,11Z,14Z,17Z)-eicosapentaenoyl-CoA => H+ + NADH + 3-oxo-(5Z,8Z,11Z,14Z,17Z)-eicosapentaenoyl-CoA  (peroxisome)
   Genes: Hsd17b4 or Ehhadh

923. acetyl-CoA C-acyltransferase (n-3,C20:5)
   CoA + 3-oxo-(5Z,8Z,11Z,14Z,17Z)-eicosapentaenoyl-CoA => acetyl-coa + (3z,6z,9z,12z,15z)-octadecapentaenoyl-coa (c18:5 fatty acyl-coa, derived from c20:5)  (peroxisome)
   Genes: LOC100754813 or LOC100753943

924. Dodecenoyl-CoA isomerase (n-3,C18:5)
   (2Z,6Z,9Z,12Z,15Z)-octadecapentenoyl-CoA <=> (3z,6z,9z,12z,15z)-octadecapentaenoyl-coa (c18:5 fatty acyl-coa, derived from c20:5)  (peroxisome)
   Genes: Eci2 or Ehhadh

925. Beta oxidation of fatty acid
   h2o + CoA + NAD+ + (3z,6z,9z,12z,15z)-octadecapentaenoyl-coa (c18:5 fatty acyl-coa, derived from c20:5) => H+ + acetyl-coa + NADH + (4Z,7Z,10Z,13Z)-hexadecatetraenoyl-CoA  (peroxisome)
   Genes: Hsd17b4 or (Ehhadh and Scp2) or LOC100753943 or LOC100754813

926. Beta Oxidation of Long Chain Fatty Acid
   h2o + CoA + NAD+ + timnodonyl coenzyme a => H+ + acetyl-coa + NADH + stearidonyl coenzyme a  (peroxisome)
   Genes: (Hsd17b4 or Ehhadh) and (Scp2 or LOC100753943 or LOC100754813)

927. acyl-CoA oxidase (n-C26:0)
   o2 + hexacosanoyl coa n c260coa c47h82n7o17p3s => hydrogen peroxide + trans-2,3-dehydrohexacosanoyl-coa  (peroxisome)
   Genes: Acox1

928. 3-hydroxyacyl-CoA dehydratase (n-C26:0)
   h2o + trans-2,3-dehydrohexacosanoyl-coa <=> 3-hydroxyhexacosanoyl coa  (peroxisome)
   Genes: Hsd17b4 or Ehhadh

929. acetyl-CoA C-acyltransferase (n-C26:0)
   CoA + 3-hydroxyhexacosanoyl coa => acetyl-coa + Lignoceroyl coenzyme A  (peroxisome)
   Genes: LOC100754813 or LOC100753943

930. acyl-CoA oxidase (n-C24:0)
   o2 + Lignoceroyl coenzyme A => hydrogen peroxide + (2e)-tetracosenoyl-coa  (peroxisome)
   Genes: Acox1

931. 3-hydroxyacyl-CoA dehydratase (n-C24:0)
   h2o + (2e)-tetracosenoyl-coa <=> 3-hydroxytetracosanoyl-coa  (peroxisome)
   Genes: Hsd17b4 or Ehhadh

932. 3-hydroxyacyl-CoA dehydrogenase (n-C24:0)
   NAD+ + 3-hydroxytetracosanoyl-coa => H+ + NADH + 3-oxotetracosanoyl-coa  (peroxisome)
   Genes: Hsd17b4 or Ehhadh

933. acetyl-CoA C-acyltransferase (n-C24:0)
   CoA + 3-oxotetracosanoyl-coa => acetyl-coa + docosanoyl coenzyme a  (peroxisome)
   Genes: LOC100754813 or LOC100753943

934. acyl-CoA oxidase (n-C22:0)
   o2 + docosanoyl coenzyme a => hydrogen peroxide + (2e)-docosenoyl coenzyme a  (peroxisome)
   Genes: Acox1

935. 3-hydroxyacyl-CoA dehydratase (n-C22:0)
   h2o + (2e)-docosenoyl coenzyme a <=> 3-hydroxydocosanoyl-coa (4-)  (peroxisome)
   Genes: Hsd17b4 or Ehhadh

936. 3-hydroxyacyl-CoA dehydrogenase (n-C22:0)
   NAD+ + 3-hydroxydocosanoyl-coa (4-) => H+ + NADH + 3-oxodocosanoyl-coa(4-)  (peroxisome)
   Genes: Hsd17b4 or Ehhadh

937. acetyl-CoA C-acyltransferase (n-C22:0)
   CoA + 3-oxodocosanoyl-coa(4-) => acetyl-coa + arachidyl coenzyme a  (peroxisome)
   Genes: LOC100754813 or LOC100753943

938. acyl-CoA oxidase (n-C20:0)
   o2 + arachidyl coenzyme a => hydrogen peroxide + trans-2-icosenoyl-CoA(4-)  (peroxisome)
   Genes: Acox1

939. 3-hydroxyacyl-CoA dehydratase (n-C20:0)
   h2o + trans-2-icosenoyl-CoA(4-) <=> 3-hydroxyeicosanoyl-coa (4-)  (peroxisome)
   Genes: Hsd17b4 or Ehhadh

940. 3-hydroxyacyl-CoA dehydrogenase (n-C20:0)
   NAD+ + 3-hydroxyeicosanoyl-coa (4-) => H+ + NADH + 3-oxoicosanoyl-coa(4-)  (peroxisome)
   Genes: Hsd17b4 or Ehhadh

941. acetyl-CoA C-acyltransferase (n-C20:0)
   CoA + 3-oxoicosanoyl-coa(4-) => acetyl-coa + stearoyl-coa (n-c18:0coa)  (peroxisome)
   Genes: LOC100754813 or LOC100753943

942. acyl-CoA oxidase (n-C18:0)
   o2 + stearoyl-coa (n-c18:0coa) => hydrogen peroxide + trans-octadec-2-enoyl-coa  (peroxisome)
   Genes: Acox1

943. peroxisomal acyl-CoA thioesterase (C18:12)
   h2o + trans-octadec-2-enoyl-coa => H+ + CoA + elaidate  (peroxisome)
   Genes: Them5 or LOC100773433

944. fatty-acid--CoA ligase (n-C18:13)
   CoA + atp c10h12n5o13p3 + elaidate => diphosphate + amp c10h12n5o7p + trans-octadec-2-enoyl-coa  (peroxisome)
   Genes: Acsl1 or Acsl3 or Acsl4 or Acsl5 or Acsl6 or Acsbg1 or Acsbg2 or LOC100773414

945. 3-hydroxyacyl-CoA dehydratase (n-C18:0)
   h2o + trans-octadec-2-enoyl-coa <=> 3-hydroxyoctadecanoyl-coa(4-)  (peroxisome)
   Genes: Hsd17b4 or Ehhadh

946. 3-hydroxyacyl-CoA dehydrogenase (n-C18:0)
   NAD+ + 3-hydroxyoctadecanoyl-coa(4-) => H+ + NADH + 3-oxooctadecanoyl-coa(4-)  (peroxisome)
   Genes: Hsd17b4 or Ehhadh

947. acetyl-CoA C-acyltransferase (n-C18:0)
   CoA + 3-oxooctadecanoyl-coa(4-) => acetyl-coa + palmitoyl-coa (n-c16:0coa)  (peroxisome)
   Genes: LOC100754813 or LOC100753943

948. acyl-CoA oxidase (n-C16:0)
   o2 + palmitoyl-coa (n-c16:0coa) => hydrogen peroxide + trans-hexadec-2-enoyl-coa  (peroxisome)
   Genes: Acox1

949. 3-hydroxyacyl-CoA dehydratase (n-C16:0)
   h2o + trans-hexadec-2-enoyl-coa <=> (s)-3-hydroxyhexadecanoyl-coa  (peroxisome)
   Genes: Ehhadh

950. 3-hydroxyacyl-CoA dehydrogenase (n-C16:0)
   NAD+ + (s)-3-hydroxyhexadecanoyl-coa => H+ + NADH + 3-oxohexadecanoyl-coa  (peroxisome)
   Genes: Hsd17b4 or Ehhadh

951. acetyl-CoA C-acyltransferase (n-C16:0), EC 2.3.1.155, 2.3.1.16, 2.3.1.9
   CoA + 3-oxohexadecanoyl-coa => acetyl-coa + tetradecanoyl-coa (n-c14:0coa)  (peroxisome)
   Genes: LOC100754813 or LOC100753943

952. acyl-CoA oxidase (n-C14:0)
   o2 + tetradecanoyl-coa (n-c14:0coa) => hydrogen peroxide + (2e)-tetradecenoyl coenzyme a  (peroxisome)
   Genes: Acox3 or Acox1

953. 3-hydroxyacyl-CoA dehydratase (n-C14:0)
   h2o + (2e)-tetradecenoyl coenzyme a <=> (s)-3-hydroxytetradecanoyl-coa  (peroxisome)
   Genes: Hsd17b4 or Ehhadh

954. 3-hydroxyacyl-CoA dehydrogenase (n-C14:0)
   NAD+ + (s)-3-hydroxytetradecanoyl-coa => H+ + NADH + 3-oxotetradecanoyl-coa  (peroxisome)
   Genes: Hsd17b4 or Ehhadh

955. acetyl-CoA C-acyltransferase (n-C14:0), EC 2.3.1.16, 2.3.1.9
   CoA + 3-oxotetradecanoyl-coa => acetyl-coa + dodecanoyl-coa (n-c12:0coa)  (peroxisome)
   Genes: LOC100754813 or LOC100753943

956. acyl-CoA oxidase (n-C12:0)
   o2 + dodecanoyl-coa (n-c12:0coa) => hydrogen peroxide + trans-dodec-2-enoyl-coa  (peroxisome)
   Genes: Acox3 or Acox1

957. peroxisomal acyl-CoA thioesterase (C14:0)
   h2o + tetradecanoyl-coa (n-c14:0coa) => H+ + CoA + tetradecanoate (n-c14:0)  (peroxisome)
   Genes: Them5 or LOC100773433

958. fatty-acid--CoA ligase (n-C14:0)
   CoA + atp c10h12n5o13p3 + tetradecanoate (n-c14:0) => diphosphate + amp c10h12n5o7p + tetradecanoyl-coa (n-c14:0coa)  (peroxisome)
   Genes: Acsl3

959. peroxisomal acyl-CoA thioesterase (C16:0), EC 3.1.2.2, 3.1.2.22
   h2o + palmitoyl-coa (n-c16:0coa) => H+ + CoA + hexadecanoate (n-c16:0)  (peroxisome)
   Genes: LOC100761464 or LOC100772859 or LOC100773723 or LOC100753522 or LOC100753222 or Ppt1 or Ppt2

960. fatty-acid--CoA ligase (n-C16:0)
   CoA + atp c10h12n5o13p3 + hexadecanoate (n-c16:0) => diphosphate + amp c10h12n5o7p + palmitoyl-coa (n-c16:0coa)  (peroxisome)
   Genes: Acsl1 or Acsl3 or Acsbg1 or Acsl4 or Acsl6 or LOC100772169 or Acsbg2 or Acsl5 or LOC100773414 or Slc27a3

961. peroxisomal acyl-CoA thioesterase (C18:0)
   h2o + stearoyl-coa (n-c18:0coa) => H+ + CoA + octadecanoate (n-c18:0)  (peroxisome)
   Genes: LOC100761464 or LOC100772859 or LOC100773723 or LOC100753522 or LOC100773433 or Baat

962. fatty-acid--CoA ligase (n-C18:0)
   CoA + atp c10h12n5o13p3 + octadecanoate (n-c18:0) => diphosphate + amp c10h12n5o7p + stearoyl-coa (n-c18:0coa)  (peroxisome)
   Genes: Acsl1 or Acsl3 or Acsl4 or Acsl5 or Acsl6 or Acsbg1 or Acsbg2 or LOC100773414

963. peroxisomal acyl-CoA thioesterase (C20:0)
   h2o + arachidyl coenzyme a => H+ + CoA + arachidate  (peroxisome)
   Genes: LOC100761464 or LOC100772859 or LOC100773723 or LOC100753522 or Ppt1 or LOC100773433

964. fatty-acid--CoA ligase (n-C20:0)
   CoA + atp c10h12n5o13p3 + arachidate => diphosphate + amp c10h12n5o7p + arachidyl coenzyme a  (peroxisome)
   Genes: Acsl1 or Acsl3 or Acsl4 or Acsl5 or Acsl6 or Acsbg2 or LOC100773414

965. peroxisomal acyl-CoA thioesterase (C22:0)
   h2o + docosanoyl coenzyme a => H+ + CoA + behenate, docosanoate  (peroxisome)
   Genes: LOC100761464 or LOC100772859 or LOC100773723 or LOC100753522 or LOC100773433 or Baat

966. fatty-acid--CoA ligase (n-C22:0)
   CoA + atp c10h12n5o13p3 + behenate, docosanoate => diphosphate + amp c10h12n5o7p + docosanoyl coenzyme a  (peroxisome)
   Genes: Acsl1 or Acsl3 or Slc27a2 or Slc27a2 or Acsl4 or Acsl6 or LOC100772169 or Acsbg2 or Acsl5 or LOC100773414

967. peroxisomal acyl-CoA thioesterase (C24:0)
   h2o + Lignoceroyl coenzyme A => H+ + CoA + lignocerate; tetracosanoic acid  (peroxisome)
   Genes: LOC100761464 or LOC100772859 or LOC100773723 or LOC100753522 or LOC100773433 or Baat

968. fatty-acid--CoA ligase (n-C24:0)
   CoA + atp c10h12n5o13p3 + lignocerate; tetracosanoic acid => diphosphate + amp c10h12n5o7p + Lignoceroyl coenzyme A  (peroxisome)
   Genes: Acsf3 or Slc27a1 or Acsbg2 or LOC100773414 or Slc27a2 or Slc27a3 or Slc27a4 or Slc27a5 or Slc27a6

969. acyl-coenzyme A thioesterase (n-C18:1CoA)
   h2o + 9-octadecenoyl-coa; cis-9-octadecenoyl-coa => H+ + CoA + octadecenoate (n-c18:1)  (cytosol)
   Genes: Acot7 or Acot11 or Acot13 or Acot12 or Them4

970. C181 fatty acid activation
   atp c10h12n5o13p3 + CoA + octadecenoate (n-c18:1) => amp c10h12n5o7p + diphosphate + octadecenoyl-coa (n-c18:1coa)  (cytosol)
   Genes: Acsl1 or Acsl3 or Acsbg1 or Acsl4 or Acsl6 or LOC100772169 or Acsbg2 or Acsl5 or LOC100773414 or Slc27a3

971. HMR 2359
   H+ + o2 + NADPH + octadecenoyl-coa (n-c18:1coa) => 2 h2o + NADP+ + 6Z,9Z-octadecadienoyl-CoA  (cytosol)
   Genes: Fads2 or Fads1 or Fads3

972. acyl-CoA thioesterase (C18:22)
   h2o + 6Z,9Z-octadecadienoyl-CoA => H+ + CoA + linoelaidic acid (all trans c18:2)  (cytosol)
   Genes: Acot7 or Acot11 or Acot13 or LOC100773433

973. fatty-acid--CoA ligase
   atp c10h12n5o13p3 + CoA + linoelaidic acid (all trans c18:2) => amp c10h12n5o7p + diphosphate + 6Z,9Z-octadecadienoyl-CoA  (cytosol)
   Genes: Acsl1 or Acsl3 or Acsbg1 or Acsl4 or Acsl6 or LOC100772169 or Acsbg2 or Acsl5 or LOC100773414 or Slc27a3

974. Very-Long-Chain 3-Oxoacyl Coenzyme A Synthase
   H+ + malonyl coa c24h33n7o19p3s + 6Z,9Z-octadecadienoyl-CoA => co2 + CoA + 3-oxo-eicosadienoyl coenzyme a  (cytosol)
   Genes: Elovl5 or Elovl1 or Elovl4 or Elovl3 or Elovl7 or LOC100763438 or Elovl2

975. Very-Long-Chain 3-Oxoacyl Coenzyme A Reductase
   H+ + NADPH + 3-oxo-eicosadienoyl coenzyme a => NADP+ + 3(s)-hydroxy-3-oxo-eicosadienoyl coenzyme a  (cytosol)
   Genes: Hsd17b12

976. Very-Long-Chain (3R)-3-Hydroxyacyl Coenzyme A Dehydratase
   3(s)-hydroxy-3-oxo-eicosadienoyl coenzyme a => h2o + trans,cis-2,8,11-eicosatrienoyl coenzyme a  (cytosol)
   Genes: Hacd3 or Higd2a or Hacd1 or Hacd4 or Hacd2

977. Very-Long-Chain Enoyl Coenzyme A Reductase
   H+ + NADPH + trans,cis-2,8,11-eicosatrienoyl coenzyme a => NADP+ + 8z,11z-eicosadienoyl coenzyme a  (cytosol)
   Genes: Tecr or Tecrl

978. Long-Chain-Fatty-Acid Coenzyme A Ligase
   atp c10h12n5o13p3 + CoA + 8z,11z-eicosadienoic acid <=> amp c10h12n5o7p + diphosphate + 8z,11z-eicosadienoyl coenzyme a  (cytosol)
   Genes: Acsl4 or Acsbg1 or Acsl3 or Acsbg2 or Slc27a2 or Acsl1 or Acsl6 or Acsl5

979. Palmitoyl Coenzyme A Hydrolase
   h2o + 8z,11z-eicosadienoyl coenzyme a => H+ + CoA + 8z,11z-eicosadienoic acid  (cytosol)
   Genes: LOC100753222 or LOC100753824 or Acot7 or Baat or LOC100756541 or Them5 or Them4 or LOC100772859 or LOC100773433 or LOC118238884

980. HMR 2365
   H+ + o2 + NADPH + 8z,11z-eicosadienoyl coenzyme a => 2 h2o + NADP+ + 5z,8z,11z-eicosatrienoyl coenzyme a  (cytosol)
   Genes: Fads2 or Fads1 or Fads3

981. Long-Chain-Fatty-Acid Coenzyme A Ligase
   atp c10h12n5o13p3 + CoA + 5z,8z,11z-eicosatrienoic acid <=> amp c10h12n5o7p + H+ + diphosphate + 5z,8z,11z-eicosatrienoyl coenzyme a  (cytosol)
   Genes: Acsl4 or Acsbg1 or Acsl3 or Acsbg2 or Slc27a2 or Acsl1 or Acsl6 or Acsl5

982. Palmitoyl Coenzyme A Hydrolase
   h2o + 5z,8z,11z-eicosatrienoyl coenzyme a => CoA + 5z,8z,11z-eicosatrienoic acid  (cytosol)
   Genes: LOC100753222 or LOC100753824 or Acot7 or Baat or LOC100756541 or Them5 or Them4 or LOC100772859 or LOC100773433 or LOC118238884

983. RE3224
   H+ + octadecenoyl-coa (n-c18:1coa) + malonyl coa c24h33n7o19p3s => co2 + CoA + (11Z)-3-oxoicosa-11-enoyl-CoA  (cytosol)
   Genes: Elovl4 or LOC100763438 or Elovl5 or Elovl2

984. RE3227
   H+ + NADPH + (11Z)-3-oxoicosa-11-enoyl-CoA <=> NADP+ + 3(s)-hydroxy-11-cis-eicosenoyl-coa  (cytosol)

985. RE3228
   3(s)-hydroxy-11-cis-eicosenoyl-coa <=> h2o + trans,cis-2,11-eicosadienoyl-coa  (cytosol)

986. RE3229
   H+ + NADPH + trans,cis-2,11-eicosadienoyl-coa <=> NADP+ + 11-cis-eicosenoyl-coa  (cytosol)

987. Long-Chain-Fatty-Acid Coenzyme A Ligase
   atp c10h12n5o13p3 + CoA + 11-cis-eicosenoate <=> amp c10h12n5o7p + diphosphate + 11-cis-eicosenoyl-coa  (cytosol)
   Genes: Acsl4 or Acsbg1 or Acsl3 or Acsbg2 or Slc27a2 or Acsl1 or Acsl6 or Acsl5

988. RE3225
   H+ + malonyl coa c24h33n7o19p3s + 11-cis-eicosenoyl-coa => co2 + CoA + 3-oxo-13cis-docosenoyl-coa  (cytosol)
   Genes: Elovl4 or LOC100763438 or Elovl5 or Elovl2

989. RE3230
   H+ + NADPH + 3-oxo-13cis-docosenoyl-coa <=> NADP+ + 3(s)-hydroxy-13cis-docosenoyl-coa  (cytosol)

990. RE3231
   3(s)-hydroxy-13cis-docosenoyl-coa <=> h2o + trans,cis-2,13-docosadienoyl-coa  (cytosol)

991. RE3232
   H+ + NADPH + trans,cis-2,13-docosadienoyl-coa <=> NADP+ + Docosenoyl-CoA  (cytosol)

992. RE3226
   H+ + Docosenoyl-CoA + malonyl coa c24h33n7o19p3s => co2 + CoA + 3-oxo-cis-15-tetracosaenoyl-coa  (cytosol)
   Genes: Elovl4 or LOC100763438 or Elovl5 or Elovl2

993. RE3234
   H+ + NADPH + 3-oxo-cis-15-tetracosaenoyl-coa <=> NADP+ + 3(s)-hydroxy-cis-15-tetracosaenoyl-coa  (cytosol)

994. RE3235
   3(s)-hydroxy-cis-15-tetracosaenoyl-coa <=> h2o + trans,cis-2,15-tetracosadienoyl-coa  (cytosol)

995. RE3236
   H+ + NADPH + trans,cis-2,15-tetracosadienoyl-coa <=> NADP+ + nervonyl coenzyme a  (cytosol)

996. Very-Long-Chain 3-Oxoacyl Coenzyme A Synthase
   H+ + nervonyl coenzyme a + malonyl coa c24h33n7o19p3s => co2 + CoA + 3-oxo-hexacosenoyl coenzyme a  (cytosol)
   Genes: Elovl5 or Elovl1 or Elovl4 or Elovl3 or Elovl7 or LOC100763438 or Elovl2

997. Very-Long-Chain 3-Oxoacyl Coenzyme A Reductase
   H+ + NADPH + 3-oxo-hexacosenoyl coenzyme a => NADP+ + 3(s)-hydroxy-hexacosenoyl coenzyme a  (cytosol)
   Genes: Hsd17b12

998. Very-Long-Chain (3R)-3-Hydroxyacyl Coenzyme A Dehydratase
   3(s)-hydroxy-hexacosenoyl coenzyme a => h2o + trans,cis-2,17-hexacosadienoyl coenzyme a  (cytosol)
   Genes: Hacd3 or Higd2a or Hacd1 or Hacd4 or Hacd2

999. Very-Long-Chain Enoyl Coenzyme A Reductase
   H+ + NADPH + trans,cis-2,17-hexacosadienoyl coenzyme a => NADP+ + 17z-hexacosenoyl coenzyme a  (cytosol)
   Genes: Tecr or Tecrl

1000. Long-Chain-Fatty-Acid Coenzyme A Ligase
   atp c10h12n5o13p3 + CoA + 17z-hexacosenoic acid <=> amp c10h12n5o7p + diphosphate + 17z-hexacosenoyl coenzyme a  (cytosol)
   Genes: Acsl4 or Acsbg1 or Acsl3 or Acsbg2 or Slc27a2 or Acsl1 or Acsl6 or Acsl5

1001. Palmitoyl Coenzyme A Hydrolase
   h2o + 17z-hexacosenoyl coenzyme a => H+ + CoA + 17z-hexacosenoic acid  (cytosol)
   Genes: LOC100753222 or LOC100753824 or Acot7 or Baat or LOC100756541 or Them5 or Them4 or LOC100772859 or LOC100773433 or LOC118238884

1002. acyl-coenzyme A thioesterase (n-C24:1CoA)
   h2o + nervonyl coenzyme a => H+ + CoA + nervonic acid  (cytosol)
   Genes: Acot7 or Acot11 or Acot13 or LOC100773433

1003. fatty-acid--CoA ligase
   atp c10h12n5o13p3 + CoA + nervonic acid => amp c10h12n5o7p + diphosphate + nervonyl coenzyme a  (cytosol)
   Genes: Slc27a1 or Slc27a2 or Slc27a3 or Slc27a4 or Slc27a5 or Slc27a6

1004. acyl-coenzyme A thioesterase (n-C22:1CoA)
   h2o + Docosenoyl-CoA <=> H+ + CoA + 13z)-13-docosenoic acid  (cytosol)
   Genes: Acot7 or Acot11 or Acot13 or LOC100773433

1005. fatty-acid--CoA ligase (n-C22:1)
   atp c10h12n5o13p3 + CoA + 13z)-13-docosenoic acid => amp c10h12n5o7p + diphosphate + Docosenoyl-CoA  (cytosol)
   Genes: Acsl4 or Acsbg1 or Acsl3 or Acsbg2 or Slc27a2 or Acsl1 or Acsl6 or Acsl5

1006. RE3238
   h2o + 11-cis-eicosenoyl-coa <=> H+ + CoA + 11-cis-eicosenoate  (cytosol)

1007. RE3244
   H+ + NADPH + (2E,9Z)-octadecadienoyl-CoA(4-) <=> NADP+ + octadecenoyl-coa (n-c18:1coa)  (cytosol)

1008. mitochondrial acyl-CoA thioesterase (C18:1)
   h2o + 9-octadecenoyl-coa; cis-9-octadecenoyl-coa => CoA + H+ + octadecenoate (n-c18:1); cis-9-octadecenoate  (mitochondrion)
   Genes: Acot7 or Acot11 or Acot13 or Them4 or Them5

1009. Beta oxidation of fatty acid
   c8:1fatty acyl-carnitine, derived from c18:4 [peroxisome] => c8:1fatty acyl-carnitine, derived from c18:4 [cytosol]

1010. Beta oxidation of fatty acid
   c8:1fatty acyl-carnitine, derived from c18:4 [cytosol] => c8:1fatty acyl-carnitine, derived from c18:4 [mitochondrion]
   Genes: Slc25a20

1011. carnitine O-acetyltransferase, endolasmic reticulum, EC 2.3.1.7
   acetyl-coa + l-carnitine <=> CoA + o acetylcarnitine c9h17no4  (endoplasmic reticulum)
   Genes: Crat

1012. carnitine O-aceyltransferase, mitochondrial, EC 2.3.1.7
   CoA + o acetylcarnitine c9h17no4 => acetyl-coa + l-carnitine  (mitochondrion)
   Genes: Crat

1013. 2,6 dimethylheptanoyl crn transport
   2,6 dimethylheptanoyl carnitine [cytosol] => 2,6 dimethylheptanoyl carnitine [mitochondrion]
   Genes: Slc25a20

1014. carnitine fatty-acyl transferase (2,6 dimethylheptanoly carnitine)
   CoA + 2,6 dimethylheptanoyl carnitine => l-carnitine + 2,6 dimethylheptanoyl-coa  (mitochondrion)
   Genes: Cpt2

1015. Absorption Or Uptake of 13-Docosenoic Acid into Cells
   atp c10h12n5o13p3 [cytosol] + CoA [cytosol] + 13z)-13-docosenoic acid [extracellular space] => amp c10h12n5o7p [cytosol] + diphosphate [cytosol] + Docosenoyl-CoA [cytosol]
   Genes: Slc27a1 or Slc27a2 or Slc27a3 or Slc27a4 or Slc27a5 or Slc27a6

1016. fatty-acid--CoA ligase (n-C18:12)
   CoA + atp c10h12n5o13p3 + trans-vaccenate => diphosphate + amp c10h12n5o7p + cis-vaccenoyl CoA  (peroxisome)
   Genes: Acsl1 or Acsl3 or Acsl4 or Acsl5 or Acsl6 or Acsbg1 or Acsbg2 or LOC100773414

Subsystem: FATTY ACID METABOLISM